# Biosynthesis of secondary metabolites - Alteromonas sp. I4 (part 2 of 2)
KEGG pathway alto01110
Organism: Alteromonas sp. I4 (Prokaryotes > Bacteria > other Gammaproteobacteria > Alteromonas)
Projected from a reference pathway through KEGG orthologs, so not all of it need apply to this organism.
Only part of this genome's gene assignments is listed here.

Further reactions
* trans,trans-Farnesyl diphosphate <=> di-trans,poly-cis-Undecaprenyl diphosphate. trans,trans-Farnesyl diphosphate + 8 Isopentenyl diphosphate <=> di-trans,poly-cis-Undecaprenyl diphosphate + 8 Diphosphate (R06447, EC 2.5.1.31). Catalysed by undecaprenyl diphosphate synthase: uppS (AltI4_30790).
* trans,trans-Farnesyl diphosphate <=> all-trans-Octaprenyl diphosphate. trans,trans-Farnesyl diphosphate + 5 Isopentenyl diphosphate <=> all-trans-Octaprenyl diphosphate + 5 Diphosphate (R09248, EC 2.5.1.90). Catalysed by octaprenyl-diphosphate synthase: ispB (AltI4_06310).
* Acyl-carrier protein + Malonyl-CoA <=> Malonyl-[acyl-carrier protein]. Malonyl-CoA + Acyl-carrier protein <=> CoA + Malonyl-[acyl-carrier protein] (R01626, EC 2.3.1.39). Catalysed by [acyl-carrier-protein] S-malonyltransferase: fabD (AltI4_24050).
* Acetyl-CoA <=> Malonyl-CoA. ATP + Acetyl-CoA + HCO3- <=> ADP + Orthophosphate + Malonyl-CoA (R00742, EC 6.4.1.2). Catalysed by acetyl-CoA carboxylase carboxyl transferase subunit beta: accD1 (AltI4_16520).
* Acetate <=> Acetyl-CoA. ATP + Acetate + CoA <=> AMP + Diphosphate + Acetyl-CoA (R00235, EC 6.2.1.1). Catalysed by acetyl-CoA synthetase: acs (AltI4_04870).
* Propanoyl-CoA + Acetyl-CoA <=> 2-Methylacetoacetyl-CoA. Propanoyl-CoA + Acetyl-CoA <=> CoA + 2-Methylacetoacetyl-CoA (R00927, EC 2.3.1.16). Catalysed by acetyl-CoA acyltransferase: AltI4_09980.
* cis-beta-D-Glucosyl-2-hydroxycinnamate <=> cis-2-Hydroxycinnamate. cis-beta-D-Glucosyl-2-hydroxycinnamate + H2O <=> cis-2-Hydroxycinnamate + D-Glucose (R04998, EC 3.2.1.21). Catalysed by beta-glucosidase: celD_2 (AltI4_21900); beta-glucosidase: AltI4_02610, AltI4_44220.
* Acetaldehyde <=> Acetate. Acetaldehyde + NADP+ + H2O <=> Acetate + NADPH + H+ (R00711, EC 1.2.1.-). Catalysed by aldehyde dehydrogenase: exaC (AltI4_41100).
* Malonyl-CoA <=> Dodecanoyl-[acyl-carrier protein]. Malonyl-CoA + Acetyl-CoA <=> Dodecanoyl-[acyl-carrier protein] (R11671). Catalysed by [acyl-carrier-protein] S-malonyltransferase: fabD.
* L-Aspartate <=> Oxaloacetate. L-Aspartate + 2-Oxoglutarate <=> Oxaloacetate + L-Glutamate (R00355, EC 2.6.1.1). Catalysed by aspartate aminotransferase: aspC.
* Oxaloacetate <=> Phosphoenolpyruvate. ATP + Oxaloacetate <=> ADP + Phosphoenolpyruvate + CO2 (R00341, EC 4.1.1.49). Catalysed by phosphoenolpyruvate carboxykinase (ATP): pckA (AltI4_42750).
* Pyruvate <=> Phosphoenolpyruvate. ATP + Pyruvate + H2O <=> AMP + Phosphoenolpyruvate + Orthophosphate (R00199, EC 2.7.9.2). Catalysed by pyruvate, water dikinase: ppsA (AltI4_18960).
* Pyruvate <=> Phosphoenolpyruvate. ATP + Pyruvate <=> ADP + Phosphoenolpyruvate (R00200, EC 2.7.1.40). Catalysed by pyruvate kinase: pykA (AltI4_19260).
* Pyruvate <=> Acetyl-CoA. Pyruvate + CoA + NAD+ <=> Acetyl-CoA + CO2 + NADH + H+ (R00209, EC 1.2.1.104). Catalysed by pyruvate dehydrogenase E1 component: aceE (AltI4_32460); dihydrolipoyl dehydrogenase: lpdA; pyruvate dehydrogenase E2 component (dihydrolipoyllysine-residue acetyltransferase): aceF (AltI4_32450).
* 4-Coumarate <=> 4-Hydroxystyrene. 4-Coumarate <=> 4-Hydroxystyrene + CO2 (R02952, EC 4.1.1.102). Catalysed by flavin prenyltransferase: ubiX.
* Sinapyl alcohol <=> Syringyl lignin (R03919, EC 1.11.1.21). Catalysed by catalase-peroxidase: katG2 (AltI4_07920), katG1 (AltI4_44040).
* L-Tyrosine <=> 3-(4-Hydroxyphenyl)pyruvate. L-Tyrosine + 2-Oxoglutarate <=> 3-(4-Hydroxyphenyl)pyruvate + L-Glutamate (R00734, EC 2.6.1.1, 2.6.1.9). Catalysed by aspartate aminotransferase: aspC; histidinol-phosphate aminotransferase: hisC_1, hisC_2, hisC_3.
* Coniferyl alcohol <=> Guaiacyl lignin (R02596, EC 1.11.1.21). Catalysed by catalase-peroxidase: katG2, katG1.
* 4-Coumaryl alcohol <=> p-Hydroxyphenyl lignin (R04007, EC 1.11.1.21). Catalysed by catalase-peroxidase: katG2, katG1.
* Dimethylallyl diphosphate <=> tRNA containing 6-isopentenyladenosine. Dimethylallyl diphosphate + tRNA adenine <=> Diphosphate + tRNA containing 6-isopentenyladenosine (R01122, EC 2.5.1.75). Catalysed by tRNA dimethylallyltransferase: miaA (AltI4_37320).
* Dimethylallyl diphosphate <=> 1-Hydroxy-2-methyl-2-butenyl 4-diphosphate. Dimethylallyl diphosphate + 2 Oxidized ferredoxin + H2O <=> 1-Hydroxy-2-methyl-2-butenyl 4-diphosphate + 2 Reduced ferredoxin + 2 H+ (R08210, EC 1.17.7.4). Catalysed by 4-hydroxy-3-methylbut-2-en-1-yl diphosphate reductase: ispH.
* L-Valine <=> 3-Methyl-2-oxobutanoic acid. L-Valine + H2O + NAD+ <=> 3-Methyl-2-oxobutanoic acid + Ammonia + NADH + H+ (R01434, EC 1.4.1.9). Catalysed by leucine dehydrogenase: ldh (AltI4_29420).
* L-Isoleucine <=> (S)-3-Methyl-2-oxopentanoic acid. L-Isoleucine + NAD+ + H2O <=> (S)-3-Methyl-2-oxopentanoic acid + Ammonia + NADH + H+ (R02196, EC 1.4.1.9). Catalysed by leucine dehydrogenase: ldh.
* 2-Oxoglutarate <=> Succinyl-CoA. 2-Oxoglutarate + CoA + NAD+ <=> Succinyl-CoA + CO2 + NADH + H+ (R08549, EC 1.2.1.105). Catalysed by 2-oxoglutarate dehydrogenase E1 component: sucA (AltI4_20210); dihydrolipoyl dehydrogenase: lpdA; 2-oxoglutarate dehydrogenase E2 component (dihydrolipoamide succinyltransferase): sucB (AltI4_20220).
* L-Glutamate <=> 2-Oxoglutarate. 2 L-Glutamate + NADP+ <=> L-Glutamine + 2-Oxoglutarate + NADPH + H+ (R00114, EC 1.4.1.13). Catalysed by glutamate synthase (NADPH) large chain: gltB (AltI4_10030); glutamate synthase (NADPH) small chain: gltD (AltI4_10020).
* L-Glutamate <=> L-Glutamyl 5-phosphate. ATP + L-Glutamate <=> ADP + L-Glutamyl 5-phosphate (R00239, EC 2.7.2.11). Catalysed by glutamate 5-kinase: proB_1 (AltI4_19840), proB_2 (AltI4_43940).
* L-Glutamate <=> N-Acetyl-L-glutamate. Acetyl-CoA + L-Glutamate <=> CoA + N-Acetyl-L-glutamate (R00259, EC 2.3.1.1). Catalysed by amino-acid N-acetyltransferase: argA (AltI4_03690).
* N-Acetyl-L-glutamate <=> N-Acetyl-L-glutamate 5-phosphate. ATP + N-Acetyl-L-glutamate <=> ADP + N-Acetyl-L-glutamate 5-phosphate (R02649, EC 2.7.2.8). Catalysed by acetylglutamate kinase: argB (AltI4_03730).
* Uroporphyrinogen I <=> Coproporphyrinogen I. Uroporphyrinogen I <=> Coproporphyrinogen I + 4 CO2 (R04972, EC 4.1.1.37). Catalysed by uroporphyrinogen decarboxylase: hemE.
* Heme <=> Heme O. Heme + H2O + trans,trans-Farnesyl diphosphate <=> Heme O + Diphosphate (R07411, EC 2.5.1.141). Catalysed by heme o synthase: cyoE (AltI4_43310).
* Heme O <=> Heme A. Heme O + H2O + 2 Acceptor <=> Heme A + 2 Reduced acceptor (R07412, EC 1.17.99.9). Catalysed by heme a synthase: ctaA (AltI4_43320).
* 3-Phospho-D-glycerate <=> 3-Phospho-D-glyceroyl phosphate. ATP + 3-Phospho-D-glycerate <=> ADP + 3-Phospho-D-glyceroyl phosphate (R01512, EC 2.7.2.3). Catalysed by phosphoglycerate kinase: pgk (AltI4_33890).
* L-Serine <=> Pyruvate. L-Serine <=> Pyruvate + Ammonia (R00220, EC 4.3.1.17, 4.3.1.19). Catalysed by L-serine dehydratase: sdaA (AltI4_21390); threonine dehydratase: ilvA (AltI4_43700).
* L-Serine <=> O-Phospho-L-serine. O-Phospho-L-serine + H2O <=> L-Serine + Orthophosphate (R00582, EC 3.1.3.3). Catalysed by phosphoserine phosphatase: serB (AltI4_12880).
* O-Phospho-L-serine <=> 3-Phosphonooxypyruvate. O-Phospho-L-serine + 2-Oxoglutarate <=> 3-Phosphonooxypyruvate + L-Glutamate (R04173, EC 2.6.1.52). Catalysed by phosphoserine aminotransferase: serC (AltI4_22770).
* L-Cystathionine <=> L-Homocysteine. L-Cystathionine + H2O <=> L-Homocysteine + Ammonia + Pyruvate (R01286, EC 4.4.1.13). Catalysed by cysteine-S-conjugate beta-lyase: AltI4_09310.
* 2-(2'-Methylthio)ethylmalic acid <=> 3-(2'-Methylthio)ethylmalic acid (R08620, EC 4.2.1.170). Catalysed by 3-isopropylmalate/(R)-2-methylmalate dehydratase large subunit: leuC.
* 2-Oxo-5-methylthiopentanoic acid <=> Homomethionine. 2-Oxo-5-methylthiopentanoic acid + L-Amino acid <=> Homomethionine + 2-Oxo acid (R08622, EC 2.6.1.-). Catalysed by branched-chain amino acid aminotransferase: ilvE2, ilvE.
* 2-Phospho-D-glycerate <=> Phosphoenolpyruvate. 2-Phospho-D-glycerate <=> Phosphoenolpyruvate + H2O (R00658, EC 4.2.1.11). Catalysed by enolase 1/2/3: eno (AltI4_11570).
* 2-Phospho-D-glycerate <=> 3-Phospho-D-glycerate (R01518, EC 5.4.2.12). Catalysed by 2,3-bisphosphoglycerate-independent phosphoglycerate mutase: gpmI (AltI4_03860).
* Ammonia <=> L-Glutamine. L-Glutamine + H2O <=> L-Glutamate + Ammonia (R00256, EC 6.3.5.5). Catalysed by carbamoyl-phosphate synthase large subunit: carB; carbamoyl-phosphate synthase small subunit: carA.
* L-Proline <=> (S)-1-Pyrroline-5-carboxylate. L-Proline + NAD+ <=> (S)-1-Pyrroline-5-carboxylate + NADH + H+ (R01248, EC 1.5.1.2). Catalysed by pyrroline-5-carboxylate reductase: proC (AltI4_10460).
* L-Proline <=> (S)-1-Pyrroline-5-carboxylate. L-Proline + NADP+ <=> (S)-1-Pyrroline-5-carboxylate + NADPH + H+ (R01251, EC 1.5.1.2). Catalysed by pyrroline-5-carboxylate reductase: proC.
* L-Proline <=> (S)-1-Pyrroline-5-carboxylate. L-Proline + Quinone <=> (S)-1-Pyrroline-5-carboxylate + Hydroquinone (R01253, EC 1.5.5.2). Catalysed by RHH-type transcriptional regulator, proline utilization regulon repressor / proline dehydrogenase / delta 1-pyrroline-5-carboxylate dehydrogenase: putA_1 (AltI4_06570).
* ATP + Glycerol <=> ADP + sn-Glycerol 3-phosphate (R00847, EC 2.7.1.30). Catalysed by glycerol kinase: glpK (AltI4_38240), glpK1 (AltI4_42080).
* CDP-diacylglycerol <=> Phosphatidylserine. CDP-diacylglycerol + L-Serine <=> CMP + Phosphatidylserine (R01800, EC 2.7.8.8). Catalysed by CDP-diacylglycerol---serine O-phosphatidyltransferase: pssA (AltI4_13270).
* Phosphatidylserine <=> Phosphatidylethanolamine. Phosphatidylserine <=> Phosphatidylethanolamine + CO2 (R02055, EC 4.1.1.65). Catalysed by phosphatidylserine decarboxylase: psd (AltI4_03940).
* Phosphatidate <=> CDP-diacylglycerol. CTP + Phosphatidate <=> Diphosphate + CDP-diacylglycerol (R01799, EC 2.7.7.41). Catalysed by phosphatidate cytidylyltransferase: cdsA (AltI4_30780).
* 1,2-Diacyl-sn-glycerol <=> Phosphatidate. ATP + 1,2-Diacyl-sn-glycerol <=> ADP + Phosphatidate (R02240, EC 2.7.1.107). Catalysed by diacylglycerol kinase (ATP): dgkA (AltI4_22050).
* ADP <=> ATP. ATP + NDP <=> ADP + Nucleoside triphosphate (R00331, EC 2.7.4.6). Catalysed by nucleoside-diphosphate kinase: ndk (AltI4_11980).
* L-Glutamate 5-semialdehyde <=> L-Glutamyl 5-phosphate. L-Glutamate 5-semialdehyde + Orthophosphate + NADP+ <=> L-Glutamyl 5-phosphate + NADPH + H+ (R03313, EC 1.2.1.41). Catalysed by glutamate-5-semialdehyde dehydrogenase: proA_1 (AltI4_19850), proA_2 (AltI4_43930).
* N-Acetyl-L-glutamate 5-semialdehyde <=> N-Acetyl-L-glutamate 5-phosphate. N-Acetyl-L-glutamate 5-semialdehyde + Orthophosphate + NADP+ <=> N-Acetyl-L-glutamate 5-phosphate + NADPH + H+ (R03443, EC 1.2.1.38). Catalysed by N-acetyl-gamma-glutamyl-phosphate reductase: argC (AltI4_03740).
* sn-Glycerol 3-phosphate <=> Glycerone phosphate. sn-Glycerol 3-phosphate + NAD+ <=> Glycerone phosphate + NADH + H+ (R00842, EC 1.1.1.94). Catalysed by glycerol-3-phosphate dehydrogenase (NAD(P)+): gpsA (AltI4_03820).
* sn-Glycerol 3-phosphate <=> Glycerone phosphate. sn-Glycerol 3-phosphate + NADP+ <=> Glycerone phosphate + NADPH + H+ (R00844, EC 1.1.1.94). Catalysed by glycerol-3-phosphate dehydrogenase (NAD(P)+): gpsA.
* sn-Glycerol 3-phosphate <=> Glycerone phosphate. sn-Glycerol 3-phosphate + FAD <=> Glycerone phosphate + FADH2 (R00848, EC 1.1.5.3). Catalysed by glycerol-3-phosphate dehydrogenase: glpD (AltI4_38220).
* sn-Glycerol 3-phosphate <=> 1-Acyl-sn-glycerol 3-phosphate. sn-Glycerol 3-phosphate + Acyl-CoA <=> 1-Acyl-sn-glycerol 3-phosphate + CoA (R00851, EC 2.3.1.15). Catalysed by glycerol-3-phosphate O-acyltransferase: plsB (AltI4_43500).
* sn-Glycerol 3-phosphate <=> 1-Acyl-sn-glycerol 3-phosphate. Acyl phosphate + sn-Glycerol 3-phosphate <=> 1-Acyl-sn-glycerol 3-phosphate + Orthophosphate (R12241, EC 2.3.1.275). Catalysed by acyl phosphate:glycerol-3-phosphate acyltransferase: plsY (AltI4_35230).
* D-Ribulose 5-phosphate <=> D-Xylulose 5-phosphate (R01529, EC 5.1.3.1). Catalysed by ribulose-phosphate 3-epimerase: rpe (AltI4_03440).
* 2-Polyprenyl-6-methoxy-1,4-benzoquinone <=> 2-Polyprenyl-3-methyl-6-methoxy-1,4-benzoquinone. 2-Polyprenyl-6-methoxy-1,4-benzoquinone + S-Adenosyl-L-methionine <=> 2-Polyprenyl-3-methyl-6-methoxy-1,4-benzoquinone + S-Adenosyl-L-homocysteine (R08774). Catalysed by demethylmenaquinone methyltransferase / 2-methoxy-6-polyprenyl-1,4-benzoquinol methylase: ubiE.
* D-Fructose 6-phosphate <=> D-Fructose 1,6-bisphosphate. ATP + D-Fructose 6-phosphate <=> ADP + D-Fructose 1,6-bisphosphate (R00756, EC 2.7.1.11). Catalysed by 6-phosphofructokinase 1: pfkA (AltI4_20630).
* D-Glyceraldehyde 3-phosphate <=> Glycerone phosphate (R01015, EC 5.3.1.1). Catalysed by triosephosphate isomerase (TIM): tpiA (AltI4_19750).
* D-Glyceraldehyde 3-phosphate <=> 3-Phospho-D-glyceroyl phosphate. D-Glyceraldehyde 3-phosphate + Orthophosphate + NAD+ <=> 3-Phospho-D-glyceroyl phosphate + NADH + H+ (R01061, EC 1.2.1.12). Catalysed by glyceraldehyde 3-phosphate dehydrogenase (phosphorylating): gapA (AltI4_19350), gapB (AltI4_19420).
* D-Glyceraldehyde 3-phosphate + D-Fructose 6-phosphate <=> D-Erythrose 4-phosphate + D-Xylulose 5-phosphate. D-Fructose 6-phosphate + D-Glyceraldehyde 3-phosphate <=> D-Erythrose 4-phosphate + D-Xylulose 5-phosphate (R01067, EC 2.2.1.1). Catalysed by transketolase: tkt_1 (AltI4_05650), tkt1 (AltI4_33910), tkt_2 (AltI4_40390).
* D-Glyceraldehyde 3-phosphate + Sedoheptulose 7-phosphate <=> D-Xylulose 5-phosphate + D-Ribose 5-phosphate. Sedoheptulose 7-phosphate + D-Glyceraldehyde 3-phosphate <=> D-Ribose 5-phosphate + D-Xylulose 5-phosphate (R01641, EC 2.2.1.1). Catalysed by transketolase: tkt_1, tkt1, tkt_2.
* D-Ribose 5-phosphate <=> 5-Phospho-alpha-D-ribose 1-diphosphate. ATP + D-Ribose 5-phosphate <=> AMP + 5-Phospho-alpha-D-ribose 1-diphosphate (R01049, EC 2.7.6.1). Catalysed by ribose-phosphate pyrophosphokinase: prs (AltI4_15490).
* D-Ribose 5-phosphate <=> D-Ribulose 5-phosphate (R01056, EC 5.3.1.6). Catalysed by ribose 5-phosphate isomerase A: rpiA (AltI4_32360).
* D-Glyceraldehyde 3-phosphate + Sedoheptulose 7-phosphate <=> D-Erythrose 4-phosphate + D-Fructose 6-phosphate. Sedoheptulose 7-phosphate + D-Glyceraldehyde 3-phosphate <=> D-Erythrose 4-phosphate + D-Fructose 6-phosphate (R08575, EC 2.2.1.2). Catalysed by transaldolase: tal_1 (AltI4_10390), tal_2 (AltI4_40380).
* D-Fructose 6-phosphate <=> D-Fructose 1,6-bisphosphate. D-Fructose 1,6-bisphosphate + H2O <=> D-Fructose 6-phosphate + Orthophosphate (R00762, EC 3.1.3.11). Catalysed by fructose-1,6-bisphosphatase I: fbp_1 (AltI4_11270), fbp_2 (AltI4_40540).
* 2-Oxoadipate <=> Glutaryl-CoA. 2-Oxoadipate + CoA + NAD+ <=> Glutaryl-CoA + CO2 + NADH + H+ (R01933, EC 1.2.1.-). Catalysed by dihydrolipoyl dehydrogenase: lpdA; 2-oxoglutarate dehydrogenase E2 component (dihydrolipoamide succinyltransferase): sucB.
* Glutaryl-CoA <=> Crotonoyl-CoA. Glutaryl-CoA + Electron-transferring flavoprotein <=> Crotonoyl-CoA + Reduced electron-transferring flavoprotein + CO2 (R02488, EC 1.3.8.6). Catalysed by glutaryl-CoA dehydrogenase: gcdH (AltI4_35860).
* Indole <=> L-Tryptophan. L-Serine + Indole <=> L-Tryptophan + H2O (R00674, EC 4.2.1.20). Catalysed by tryptophan synthase alpha chain: trpA.
* L-Arginine <=> Agmatine. L-Arginine <=> Agmatine + CO2 (R00566, EC 4.1.1.19). Catalysed by arginine decarboxylase: speA (AltI4_42020).
* N1-[(S)-3-amino-3-carboxypropyl]agmatine <=> N1-(3-Aminopropyl)agmatine. N1-[(S)-3-amino-3-carboxypropyl]agmatine <=> N1-(3-Aminopropyl)agmatine + CO2 (R13284, EC 4.1.1.127). Catalysed by carboxyaminopropylagmatine decarboxylase: AltI4_10200.
* Prephenate <=> 3-(4-Hydroxyphenyl)pyruvate. Prephenate + NAD+ <=> 3-(4-Hydroxyphenyl)pyruvate + CO2 + NADH + H+ (R01728, EC 1.3.1.12). Catalysed by chorismate mutase / prephenate dehydrogenase: tyrA.
* Isocitrate <=> 2-Oxoglutarate. Isocitrate + NAD+ <=> 2-Oxoglutarate + CO2 + NADH + H+ (R00709, EC 1.1.1.41). Catalysed by isocitrate dehydrogenase (NAD+): AltI4_31160.
* Isocitrate <=> Oxalosuccinate. Isocitrate + NADP+ <=> Oxalosuccinate + NADPH + H+ (R01899, EC 1.1.1.42). Catalysed by isocitrate dehydrogenase: idh (AltI4_19110).
* Oxalosuccinate <=> 2-Oxoglutarate. Oxalosuccinate <=> 2-Oxoglutarate + CO2 (R00268, EC 1.1.1.42). Catalysed by isocitrate dehydrogenase: idh.
* (S)-Malate <=> Fumarate. (S)-Malate <=> Fumarate + H2O (R01082, EC 4.2.1.2). Catalysed by fumarate hydratase, class II: fumC-2 (AltI4_09010).
* alpha-D-Glucose 6-phosphate <=> beta-D-Glucose 6-phosphate (R02739, EC 5.3.1.9). Catalysed by glucose-6-phosphate isomerase: pgi (AltI4_10380).
* beta-D-Glucose 6-phosphate <=> D-Glucono-1,5-lactone 6-phosphate. beta-D-Glucose 6-phosphate + NADP+ <=> D-Glucono-1,5-lactone 6-phosphate + NADPH + H+ (R02736, EC 1.1.1.363, 1.1.1.49). Catalysed by glucose-6-phosphate 1-dehydrogenase: zwf (AltI4_19280).
* D-Glucono-1,5-lactone 6-phosphate <=> 6-Phospho-D-gluconate. D-Glucono-1,5-lactone 6-phosphate + H2O <=> 6-Phospho-D-gluconate (R02035, EC 3.1.1.31). Catalysed by 6-phosphogluconolactonase: pgl (AltI4_19290).
* 6-Phospho-D-gluconate <=> D-Ribulose 5-phosphate. 6-Phospho-D-gluconate + NADP+ <=> D-Ribulose 5-phosphate + CO2 + NADPH + H+ (R01528, EC 1.1.1.44). Catalysed by 6-phosphogluconate dehydrogenase: gnd (AltI4_19390).
* 6-Phospho-D-gluconate <=> D-Ribulose 5-phosphate. 6-Phospho-D-gluconate + NAD+ <=> D-Ribulose 5-phosphate + CO2 + NADH + H+ (R10221, EC 1.1.1.343). Catalysed by 6-phosphogluconate dehydrogenase: gnd.
* beta-D-Glucose 6-phosphate <=> D-Glucono-1,5-lactone 6-phosphate. beta-D-Glucose 6-phosphate + NAD+ <=> D-Glucono-1,5-lactone 6-phosphate + NADH + H+ (R10907, EC 1.1.1.363). Catalysed by glucose-6-phosphate 1-dehydrogenase: zwf.
* alpha-D-Glucose 6-phosphate <=> beta-D-Fructose 6-phosphate (R02740, EC 5.3.1.9). Catalysed by glucose-6-phosphate isomerase: pgi.
* alpha-D-Glucose 6-phosphate <=> D-Fructose 6-phosphate (R13199, EC 5.3.1.9). Catalysed by glucose-6-phosphate isomerase: pgi.
* D-Glucose 6-phosphate <=> D-Glucose. ATP + D-Glucose <=> ADP + D-Glucose 6-phosphate (R00299, EC 2.7.1.2). Catalysed by glucokinase: glk (AltI4_19310).
* D-Gluconic acid <=> 6-Phospho-D-gluconate. ATP + D-Gluconic acid <=> ADP + 6-Phospho-D-gluconate (R01737, EC 2.7.1.12). Catalysed by gluconokinase: gntK (AltI4_23930).
* D-Glucose 6-phosphate <=> D-Fructose 6-phosphate (R00771, EC 5.3.1.9). Catalysed by glucose-6-phosphate isomerase: pgi.
* Starch <=> D-Glucose 1-phosphate. Starch + Orthophosphate <=> Amylose + D-Glucose 1-phosphate (R02111, EC 2.4.1.1). Catalysed by 4-alpha-glucanotransferase: malQ (AltI4_19360).
* alpha,alpha-Trehalose <=> D-Glucose. alpha,alpha-Trehalose + H2O <=> 2 D-Glucose (R00010, EC 3.2.1.28). Catalysed by alpha,alpha-trehalase: treA (AltI4_07930).
* L-Homoserine <=> O-Succinyl-L-homoserine. Succinyl-CoA + L-Homoserine <=> CoA + O-Succinyl-L-homoserine (R01777, EC 2.3.1.46). Catalysed by homoserine O-succinyltransferase/O-acetyltransferase: metA (AltI4_29730).
* Succinate <=> Succinyl-CoA. ATP + Succinate + CoA <=> ADP + Orthophosphate + Succinyl-CoA (R00405, EC 6.2.1.5). Catalysed by succinyl-CoA synthetase beta subunit: sucC (AltI4_20230).
* Succinate <=> Fumarate. Quinone + Succinate <=> Hydroquinone + Fumarate (R02164, EC 1.3.5.1). Catalysed by succinate dehydrogenase flavoprotein subunit: sdhA (AltI4_20190); succinate dehydrogenase iron-sulfur subunit: sdhB (AltI4_20200); succinate dehydrogenase membrane anchor subunit: sdhD (AltI4_20180).
* L-Threonine <=> 2-Oxobutanoate. L-Threonine <=> 2-Oxobutanoate + Ammonia (R00996, EC 4.3.1.19). Catalysed by threonine dehydratase: ilvA.
* Fe-coproporphyrin III <=> Coproporphyrin III. Fe-coproporphyrin III + 2 H+ <=> Coproporphyrin III + Fe2+ (R11329, EC 4.99.1.9). Catalysed by protoporphyrin/coproporphyrin ferrochelatase: hemH2.
* Aminofructose 6-phosphate <=> Iminoerythrose 4-phosphate. Aminofructose 6-phosphate + D-Ribose 5-phosphate <=> Iminoerythrose 4-phosphate + Sedoheptulose 7-phosphate (R06590, EC 2.2.1.1). Catalysed by transketolase: tkt_1, tkt1, tkt_2.
* AMP <=> ADP. ATP + AMP <=> 2 ADP (R00127, EC 2.7.4.3). Catalysed by adenylate kinase: adk (AltI4_13470).
* IMP <=> 1-(5'-Phosphoribosyl)-5-formamido-4-imidazolecarboxamide. IMP + H2O <=> 1-(5'-Phosphoribosyl)-5-formamido-4-imidazolecarboxamide (R01127, EC 3.5.4.10). Catalysed by phosphoribosylaminoimidazolecarboxamide formyltransferase / IMP cyclohydrolase: purH (AltI4_42640).
* IMP <=> Xanthosine 5'-phosphate. IMP + NAD+ + H2O <=> Xanthosine 5'-phosphate + NADH + H+ (R01130, EC 1.1.1.205). Catalysed by IMP dehydrogenase: guaB (AltI4_12090).
* Xanthosine 5'-phosphate <=> Xanthosine. Xanthosine 5'-phosphate + H2O <=> Xanthosine + Orthophosphate (R02719, EC 3.1.3.5). Catalysed by 5'/3'-nucleotidase: surE_1 (AltI4_06510), surE_2 (AltI4_09740).
* L-Asparagine <=> L-Aspartate. L-Asparagine + H2O <=> L-Aspartate + Ammonia (R00485, EC 3.5.1.1). Catalysed by L-asparaginase: ansA (AltI4_19500); L-asparaginase / beta-aspartyl-peptidase: iaaA (AltI4_24570).
* Sulfate <=> Adenylyl sulfate. ATP + Sulfate <=> Diphosphate + Adenylyl sulfate (R00529, EC 2.7.7.4). Catalysed by sulfate adenylyltransferase subunit 2: cysD (AltI4_28450).
* Ethanol <=> Acetaldehyde. Ethanol + NAD+ <=> Acetaldehyde + NADH + H+ (R00754, EC 1.1.1.1). Catalysed by alcohol dehydrogenase: AltI4_09960; S-(hydroxymethyl)glutathione dehydrogenase / alcohol dehydrogenase: frmA (AltI4_41570).
* 5-Phosphoribosylamine <=> 5-Phospho-alpha-D-ribose 1-diphosphate. 5-Phosphoribosylamine + Diphosphate + L-Glutamate <=> L-Glutamine + 5-Phospho-alpha-D-ribose 1-diphosphate + H2O (R01072, EC 2.4.2.14). Catalysed by amidophosphoribosyltransferase: purF (AltI4_16560).
* L-Leucine <=> 4-Methyl-2-oxopentanoate. L-Leucine + H2O + NAD+ <=> 4-Methyl-2-oxopentanoate + Ammonia + NADH + H+ (R01088, EC 1.4.1.9). Catalysed by leucine dehydrogenase: ldh.
* L-Leucine <=> 4-Methyl-2-oxopentanoate. L-Leucine + 2-Oxoglutarate <=> 4-Methyl-2-oxopentanoate + L-Glutamate (R01090, EC 2.6.1.42). Catalysed by branched-chain amino acid aminotransferase: ilvE2, ilvE.
* Butanoyl-CoA <=> Crotonoyl-CoA. Butanoyl-CoA + NAD+ <=> Crotonoyl-CoA + NADH + H+ (R01171, EC 1.3.1.44). Catalysed by enoyl-[acyl-carrier protein] reductase / trans-2-enoyl-CoA reductase (NAD+): fabV (AltI4_05220).
* Butanoyl-CoA <=> Crotonoyl-CoA. Butanoyl-CoA + FAD <=> FADH2 + Crotonoyl-CoA (R01175, EC 1.3.8.7). Catalysed by acyl-CoA dehydrogenase: AltI4_33090, AltI4_44990.
* alpha-D-Glucose <=> beta-D-Glucose (R01602, EC 5.1.3.3). Catalysed by aldose 1-epimerase: galM_1 (AltI4_39720), galM_2 (AltI4_40330).
* beta-D-Glucose <=> beta-D-Glucose 6-phosphate. ATP + beta-D-Glucose <=> ADP + beta-D-Glucose 6-phosphate (R01600, EC 2.7.1.2). Catalysed by glucokinase: glk.
* Apo-[acyl-carrier protein] <=> Acyl-carrier protein. CoA + Apo-[acyl-carrier protein] <=> Adenosine 3',5'-bisphosphate + Acyl-carrier protein (R01625, EC 2.7.8.7). Catalysed by holo-[acyl-carrier protein] synthase: acpS (AltI4_34600).
* alpha-D-Glucose <=> alpha-D-Glucose 6-phosphate. ATP + alpha-D-Glucose <=> ADP + alpha-D-Glucose 6-phosphate (R01786, EC 2.7.1.2). Catalysed by glucokinase: glk.
* (S)-3-Hydroxybutanoyl-CoA <=> Acetoacetyl-CoA. (S)-3-Hydroxybutanoyl-CoA + NAD+ <=> Acetoacetyl-CoA + NADH + H+ (R01975, EC 1.1.1.35). Catalysed by 3-hydroxyacyl-CoA dehydrogenase / enoyl-CoA hydratase / 3-hydroxybutyryl-CoA epimerase: fadJ (AltI4_28330); 3-hydroxyacyl-CoA dehydrogenase / enoyl-CoA hydratase / 3-hydroxybutyryl-CoA epimerase / enoyl-CoA isomerase: fadB (AltI4_06270).
* N-Acetylornithine <=> N-Acetyl-L-glutamate 5-semialdehyde. N-Acetylornithine + 2-Oxoglutarate <=> N-Acetyl-L-glutamate 5-semialdehyde + L-Glutamate (R02283, EC 2.6.1.11). Catalysed by acetylornithine/N-succinyldiaminopimelate aminotransferase: argD (AltI4_03400).
* Prunasin <=> Mandelonitrile. Prunasin + H2O <=> Mandelonitrile + D-Glucose (R02558, EC 3.2.1.21). Catalysed by beta-glucosidase: celD_2; beta-glucosidase: AltI4_02610, AltI4_44220.
* Prunasin <=> Amygdalin. Prunasin + D-Glucose <=> Amygdalin + H2O (R02985, EC 3.2.1.21). Catalysed by beta-glucosidase: celD_2; beta-glucosidase: AltI4_02610, AltI4_44220.
* (S)-3-Hydroxybutanoyl-CoA <=> Crotonoyl-CoA. (S)-3-Hydroxybutanoyl-CoA <=> Crotonoyl-CoA + H2O (R03026, EC 4.2.1.17). Catalysed by enoyl-CoA hydratase: AltI4_26980; 3-hydroxyacyl-CoA dehydrogenase / enoyl-CoA hydratase / 3-hydroxybutyryl-CoA epimerase: fadJ; 3-hydroxyacyl-CoA dehydrogenase / enoyl-CoA hydratase / 3-hydroxybutyryl-CoA epimerase / enoyl-CoA isomerase: fadB.
* (S)-2-Methylbutanoyl-CoA <=> 2-Methylbut-2-enoyl-CoA. (S)-2-Methylbutanoyl-CoA + Acceptor <=> 2-Methylbut-2-enoyl-CoA + Reduced acceptor (R03172, EC 1.3.8.7). Catalysed by acyl-CoA dehydrogenase: AltI4_33090, AltI4_44990.
* Links (S)-2-Methylbutanoyl-CoA and CoA. (S)-2-Methylbutanoyl-CoA + Enzyme N6-(dihydrolipoyl)lysine <=> CoA + [Dihydrolipoyllysine-residue (2-methylpropanoyl)transferase] S-(2-methylbutanoyl)dihydrolipoyllysine (R03174, EC 2.3.1.168). Catalysed by 2-oxoisovalerate dehydrogenase E2 component (dihydrolipoyl transacylase): bkdB (AltI4_21510).
* 5-Phosphoribosylamine <=> 5'-Phosphoribosylglycinamide. ATP + 5-Phosphoribosylamine + Glycine <=> ADP + Orthophosphate + 5'-Phosphoribosylglycinamide (R04144, EC 6.3.4.13). Catalysed by phosphoribosylamine---glycine ligase: purD (AltI4_42660).
* 5'-Phosphoribosylglycinamide <=> 5'-Phosphoribosyl-N-formylglycinamide. 10-Formyltetrahydrofolate + 5'-Phosphoribosylglycinamide <=> Tetrahydrofolate + 5'-Phosphoribosyl-N-formylglycinamide (R04325, EC 2.1.2.2). Catalysed by phosphoribosylglycinamide formyltransferase 1: purN (AltI4_23020).
* 5'-Phosphoribosyl-N-formylglycinamide <=> 2-(Formamido)-N1-(5'-phosphoribosyl)acetamidine. ATP + 5'-Phosphoribosyl-N-formylglycinamide + L-Glutamine + H2O <=> ADP + Orthophosphate + 2-(Formamido)-N1-(5'-phosphoribosyl)acetamidine + L-Glutamate (R04463, EC 6.3.5.3). Catalysed by phosphoribosylformylglycinamidine synthase: purL (AltI4_30600).
* 2-(Formamido)-N1-(5'-phosphoribosyl)acetamidine <=> Aminoimidazole ribotide. ATP + 2-(Formamido)-N1-(5'-phosphoribosyl)acetamidine <=> ADP + Orthophosphate + Aminoimidazole ribotide (R04208, EC 6.3.3.1). Catalysed by phosphoribosylformylglycinamidine cyclo-ligase: purM (AltI4_23010).
* Aminoimidazole ribotide <=> 5-Carboxyamino-1-(5-phospho-D-ribosyl)imidazole. ATP + Aminoimidazole ribotide + HCO3- <=> ADP + Orthophosphate + 5-Carboxyamino-1-(5-phospho-D-ribosyl)imidazole (R07404, EC 6.3.4.18). Catalysed by 5-(carboxyamino)imidazole ribonucleotide synthase: purK (AltI4_04190).
* 5-Carboxyamino-1-(5-phospho-D-ribosyl)imidazole <=> 1-(5-Phospho-D-ribosyl)-5-amino-4-imidazolecarboxylate (R07405, EC 5.4.99.18). Catalysed by 5-(carboxyamino)imidazole ribonucleotide mutase: purE (AltI4_04180).
* 1-(5-Phospho-D-ribosyl)-5-amino-4-imidazolecarboxylate <=> 1-(5'-Phosphoribosyl)-5-amino-4-(N-succinocarboxamide)-imidazole. ATP + 1-(5-Phospho-D-ribosyl)-5-amino-4-imidazolecarboxylate + L-Aspartate <=> ADP + Orthophosphate + 1-(5'-Phosphoribosyl)-5-amino-4-(N-succinocarboxamide)-imidazole (R04591, EC 6.3.2.6). Catalysed by phosphoribosylaminoimidazole-succinocarboxamide synthase: purC (AltI4_22840).
* 1-(5'-Phosphoribosyl)-5-amino-4-imidazolecarboxamide <=> 1-(5'-Phosphoribosyl)-5-formamido-4-imidazolecarboxamide. 10-Formyltetrahydrofolate + 1-(5'-Phosphoribosyl)-5-amino-4-imidazolecarboxamide <=> Tetrahydrofolate + 1-(5'-Phosphoribosyl)-5-formamido-4-imidazolecarboxamide (R04560, EC 2.1.2.3). Catalysed by phosphoribosylaminoimidazolecarboxamide formyltransferase / IMP cyclohydrolase: purH.
* (2S,3S)-3-Hydroxy-2-methylbutanoyl-CoA <=> 2-Methylacetoacetyl-CoA. (2S,3S)-3-Hydroxy-2-methylbutanoyl-CoA + NAD+ <=> 2-Methylacetoacetyl-CoA + NADH + H+ (R04203, EC 1.1.1.35). Catalysed by 3-hydroxyacyl-CoA dehydrogenase / enoyl-CoA hydratase / 3-hydroxybutyryl-CoA epimerase: fadJ; 3-hydroxyacyl-CoA dehydrogenase / enoyl-CoA hydratase / 3-hydroxybutyryl-CoA epimerase / enoyl-CoA isomerase: fadB.
* (2S,3S)-3-Hydroxy-2-methylbutanoyl-CoA <=> 2-Methylbut-2-enoyl-CoA. (2S,3S)-3-Hydroxy-2-methylbutanoyl-CoA <=> 2-Methylbut-2-enoyl-CoA + H2O (R04204, EC 4.2.1.17). Catalysed by enoyl-CoA hydratase: AltI4_26980; 3-hydroxyacyl-CoA dehydrogenase / enoyl-CoA hydratase / 3-hydroxybutyryl-CoA epimerase: fadJ; 3-hydroxyacyl-CoA dehydrogenase / enoyl-CoA hydratase / 3-hydroxybutyryl-CoA epimerase / enoyl-CoA isomerase: fadB.
* 2-Octaprenyl-6-methoxy-1,4-benzoquinone <=> 2-Octaprenyl-3-methyl-6-methoxy-1,4-benzoquinone. 2-Octaprenyl-6-methoxy-1,4-benzoquinone + S-Adenosyl-L-methionine <=> 2-Octaprenyl-3-methyl-6-methoxy-1,4-benzoquinone + S-Adenosyl-L-homocysteine (R04990). Catalysed by demethylmenaquinone methyltransferase / 2-methoxy-6-polyprenyl-1,4-benzoquinol methylase: ubiE.
* Ethanol <=> Acetaldehyde. Ethanol + 2 Ferricytochrome c <=> 2 Ferrocytochrome c + Acetaldehyde + 2 H+ (R05198, EC 1.1.2.8). Catalysed by alcohol dehydrogenase (cytochrome c): AltI4_41240.
* 2-Octaprenyl-3-methyl-5-hydroxy-6-methoxy-1,4-benzoquinone <=> Ubiquinone-8. 2-Octaprenyl-3-methyl-5-hydroxy-6-methoxy-1,4-benzoquinone + S-Adenosyl-L-methionine <=> Ubiquinone-8 + S-Adenosyl-L-homocysteine (R05614, EC 2.1.1.64). Catalysed by 2-polyprenyl-6-hydroxyphenyl methylase / 3-demethylubiquinone-9 3-methyltransferase: ubiG_1, ubiG_2.
* UDP-glucose <=> D-Glucose 1-phosphate. UTP + D-Glucose 1-phosphate <=> Diphosphate + UDP-glucose (R00289, EC 2.7.7.9). Catalysed by UTP--glucose-1-phosphate uridylyltransferase: galU (AltI4_11850).
* D-Fructose <=> D-Fructose 6-phosphate. ATP + D-Fructose <=> ADP + D-Fructose 6-phosphate (R00760, EC 2.7.1.4). Catalysed by fructokinase: AltI4_36990.
* Sucrose <=> D-Fructose. Sucrose + H2O <=> D-Fructose + D-Glucose (R00801, EC 3.2.1.20). Catalysed by alpha-glucosidase: susB (AltI4_16830).
* (S)-3-Methyl-2-oxopentanoic acid + Enzyme N6-(lipoyl)lysine <=> [Dihydrolipoyllysine-residue (2-methylpropanoyl)transferase] S-(2-methylbutanoyl)dihydrolipoyllysine + CO2 (R04225, EC 1.2.4.4). Catalysed by 2-oxoisovalerate dehydrogenase E1 component subunit alpha: bkdA1 (AltI4_21490); 2-oxoisovalerate dehydrogenase E1 component subunit beta: bkdA2 (AltI4_21500).
* Enzyme N6-(dihydrolipoyl)lysine + NAD+ <=> Enzyme N6-(lipoyl)lysine + NADH + H+ (R07618, EC 1.8.1.4). Catalysed by dihydrolipoyl dehydrogenase: lpdA.

Other genes on the map
* glpE (AltI4_00660): thiosulfate sulfurtransferase [K02439; EC 2.8.1.1]
* plsX (AltI4_24070): phosphate acyltransferase [K03621; EC 2.3.1.274]
* gabT (AltI4_27570): [amino-group carrier protein]-gamma-(L-lysyl/L-ornithyl)-L-glutamate aminotransferase [K05830; EC 2.6.1.118, 2.6.1.124]
* AltI4_37060: beta-ureidopropionase [K12251; EC 3.5.1.53]

Modules complete in this genome
* Valine/isoleucine biosynthesis, pyruvate => valine / 2-oxobutanoate => isoleucine (M00019)
* Cysteine biosynthesis, serine => cysteine (M00021)
* Shikimate pathway, phosphoenolpyruvate + erythrose-4P => chorismate (M00022)
* Tryptophan biosynthesis, chorismate => tryptophan (M00023)
* Riboflavin biosynthesis, plants and bacteria, GTP => riboflavin/FMN/FAD (M00125)
* Histidine biosynthesis, PRPP => histidine (M00026)
* Glyoxylate cycle (M00012)
* Heme biosynthesis, plants and bacteria, glutamate => heme (M00121)
* C5 isoprenoid biosynthesis, non-mevalonate pathway (M00096)
* Leucine biosynthesis, 2-oxoisovalerate => 2-oxoisocaproate (M00432)
* dTDP-L-Rha biosynthesis, Glc-1P => dTDP-L-Rha (M00793)
